Cardiolipin Biosynthesis CL(i-13:0/14:0/i-15:0/a-17:0) (SMP0310672)

Organism: Mus musculus
Category: Metabolite Pathway / Metabolic

Description
Cardiolipin (CL) is an important component of the inner mitochondrial membrane where it constitutes about 20% of the total lipid composition. It is essential for the optimal function of numerous enzymes that are involved in mitochondrial energy metabolism (Wikipedia). Cardiolipin biosynthesis occurs mainly in the mitochondria, but there also exists an alternative synthesis route for CDP-diacylglycerol that takes place in the endoplasmic reticulum. This second route may supplement this pathway. All membrane-localized enzymes are coloured dark green in the image. First, dihydroxyacetone phosphate (or glycerone phosphate) from glycolysis is used by the cytosolic enzyme glycerol-3-phosphate dehydrogenase [NAD(+)] to synthesize sn-glycerol 3-phosphate. Second, the mitochondrial outer membrane enzyme glycerol-3-phosphate acyltransferase esterifies an acyl-group to the sn-1 position of sn-glycerol 3-phosphate to form 1-acyl-sn-glycerol 3-phosphate (lysophosphatidic acid or LPA). Third, the enzyme 1-acyl-sn-glycerol-3-phosphate acyltransferase converts LPA into phosphatidic acid (PA or 1,2-diacyl-sn-glycerol 3-phosphate) by esterifying an acyl-group to the sn-2 position of the glycerol backbone. PA is then transferred to the inner mitochondrial membrane to continue cardiolipin synthesis. Fourth, magnesium-dependent phosphatidate cytidylyltransferase catalyzes the conversion of PA into CDP-diacylglycerol. Fifth, CDP-diacylglycerol--glycerol-3-phosphate 3-phosphatidyltransferase synthesizes phosphatidylglycerophosphate (PGP). Sixth, phosphatidylglycerophosphatase and protein-tyrosine phosphatase dephosphorylates PGP to form phosphatidylglycerol (PG). Last, cardiolipin synthase catalyzes the synthesis of cardiolipin by transferring a phosphatidyl group from a second CDP-diacylglycerol to PG. It requires a divalent metal cation cofactor.

Reactions among these elements
1. Dihydroxyacetone phosphate + NADH => Glycerol 3-phosphate + NAD; catalyst: Glycerol-3-phosphate dehydrogenase [NAD(+)], cytoplasmic (Gpd1)
2. Isotridecanoyl-CoA + Glycerol 3-phosphate => Coenzyme A + LysoPA(i-13:0/0:0); catalyst: Glycerol-3-phosphate acyltransferase

Proteins
Glycerol-3-phosphate dehydrogenase [NAD(+)], cytoplasmic (Gpd1, P13707); Glycerol-3-phosphate dehydrogenase [NAD(+)], cytoplasmic (Gpd1, Q5DTS5); 1-Acyl-sn-glycerol-3-phosphate acyltransferase epsilon (Agpat5, Q9D1E8); 1-acyl-sn-glycerol-3-phosphate acyltransferase epsilon (Agpat5, Q8CGN6); Phosphatidate cytidylyltransferase 2 (Cds2, Q99L43); Phosphatidate cytidylyltransferase 2 (Cds2, Q6NSU1); CDP-diacylglycerol--glycerol-3-phosphate 3-phosphatidyltransferase, mitochondrial (Pgs1, Q8BHF7); CDP-diacylglycerol--glycerol-3-phosphate 3-phosphatidyltransferase, mitochondrial (Pgs1, Q8R4R7); Phosphatidylglycerophosphatase and protein-tyrosine phosphatase 1 (Ptpmt1, Q66GT5); Phosphatidylglycerophosphatase and protein-tyrosine phosphatase 1 (Ptpmt1, Q9D622); Glycerol-3-phosphate acyltransferase; Cardiolipin synthase

Genes in the diagram
Gpam, Crls1

Metabolites
CDP-DG(i-15:0/a-17:0); Coenzyme A; Cytidine monophosphate; Cytidine triphosphate; Dihydroxyacetone phosphate; Glycerol 3-phosphate; Hydrogen Ion; Isotridecanoyl-CoA; LysoPA(i-13:0/0:0); NAD; NADH; PG(16:0/16:0); Phosphate; Pyrophosphate; Tetradecanoyl-CoA ; Water

References
PMID 3027100, PMID 3755721, PMID 3015943, PMID 1721057, PMID 16682971, PMID 16141072